# RNA degradation - Bacillus anthracis A0248
KEGG pathway bai03018
Organism: Bacillus anthracis A0248 (Prokaryotes > Bacteria > Bacilli > Bacillus)
Derived from the reference map by orthology, which does not show that the pathway is active here.
Class: Genetic Information Processing > Folding, sorting and degradation

The correct processing, quality control and turnover of cellular RNA molecules are critical to many aspects in the expression of genetic information. In eukaryotes, two major pathways of mRNA decay exist and both pathways are initiated by poly(A) shortening of the mRNA. In the 5' to 3' pathway, this is followed by decapping which then permits the 5' to 3' exonucleolytic degradation of transcripts. In the 3' to 5' pathway, the exosome, a large multisubunit complex, plays a key role. The exosome exists in archaeal cells, too. In bacteria, endoribonuclease E, a key enzyme involved in RNA decay and processing, organizes a protein complex called degradosome. RNase E or R interacts with the phosphate-dependent exoribonuclease polynucleotide phosphorylase, DEAD-box helicases, and additional factors in the RNA-degrading complex.

[Genes]
* eno (BAA_5394): phosphopyruvate hydratase [K01689; EC 4.2.1.11]
* pnp (BAA_3969): polyribonucleotide nucleotidyltransferase [K00962; EC 2.7.7.8]
* vacB (BAA_5365): ribonuclease R [K12573; EC 3.1.13.1]
* BAA_0274: ATP-dependent RNA helicase, DEAD/DEAH box family [K05592; EC 5.6.2.7]
* BAA_2531: ATP-dependent RNA helicase, DEAD/DEAH box family [K05592; EC 5.6.2.7]
* BAA_5734: ATP-dependent RNA helicase, DEAD/DEAH box family [K05592; EC 5.6.2.7]
* recQ1 (BAA_1574): ATP-dependent DNA helicase RecQ [K03654; EC 5.6.2.4]
* recQ2 (BAA_2881): ATP-dependent DNA helicase RecQ [K03654; EC 5.6.2.4]
* rho (BAA_5602): transcription termination factor Rho [K03628]
* BAA_3939: HDIG/HD/KH domain protein [K18682; EC 3.1.-.-]
* BAA_3960: metallo-beta-lactamase family protein [K12574; EC 3.1.-.-]
* BAA_4212: RNA-metabolising metallo-beta-lactamase family protein [K12574; EC 3.1.-.-]
* pfkA (BAA_4855): 6-phosphofructokinase [K00850; EC 2.7.1.11]
* dnaK (BAA_4558): chaperone protein DnaK [K04043]
* groL (BAA_0309): chaperonin GroL [K04077; EC 5.6.1.7]
* hfq1 (BAA_1728): host factor-I protein [K03666]
* hfq2 (BAA_3865): host factor-I protein [K03666]
* hfq (BAA_A0211): RNA chaperone Hfq [K03666]
* ppk (BAA_4230): polyphosphate kinase [K00937; EC 2.7.4.1]
